Pathway: Cyanoamino acid metabolism - Flavobacterium sp. CFS9
KEGG pathway flq00460
Organism: Flavobacterium sp. CFS9 (Prokaryotes > Bacteria > Bacteroidota > Flavobacterium)
Genes are placed on KEGG's reference pathway by orthology. The organism may not use every step.
Only part of this genome's gene assignments is listed here.
Class: Metabolism > Metabolism of other amino acids

Reactions
  3-Cyano-L-alanine => gamma-Glutamyl-beta-cyanoalanine. 3-Cyano-L-alanine + L-Glutamate <=> gamma-Glutamyl-beta-cyanoalanine + H2O (R03970, EC 2.3.2.2). Catalysed by gamma-glutamyltranspeptidase / glutathione hydrolase: ggt (CFS9_00390).
  3-Aminopropiononitrile => gamma-Glutamyl-beta-aminopropiononitrile. 3-Aminopropiononitrile + L-Glutamate <=> gamma-Glutamyl-beta-aminopropiononitrile + H2O (R03971, EC 2.3.2.2). Catalysed by gamma-glutamyltranspeptidase / glutathione hydrolase: ggt.
  Dhurrin => (S)-4-Hydroxymandelonitrile. Dhurrin + H2O <=> (S)-4-Hydroxymandelonitrile + beta-D-Glucose (R10035, EC 3.2.1.21). Catalysed by beta-glucosidase: bglX_1 (CFS9_21200), bglX_2 (CFS9_32490), CFS9_33710.
  Prunasin => Mandelonitrile. Prunasin + H2O <=> Mandelonitrile + D-Glucose (R02558, EC 3.2.1.21). Catalysed by beta-glucosidase: bglX_1, bglX_2, CFS9_33710.
  Amygdalin => Prunasin. Prunasin + D-Glucose <=> Amygdalin + H2O (R02985, EC 3.2.1.21). Catalysed by beta-glucosidase: bglX_1, bglX_2, CFS9_33710.
  Lotaustralin => (2R)-2-Hydroxy-2-methylbutanenitrile. Lotaustralin + H2O <=> (2R)-2-Hydroxy-2-methylbutanenitrile + beta-D-Glucose (R10039, EC 3.2.1.21). Catalysed by beta-glucosidase: bglX_1, bglX_2, CFS9_33710.
  Linamarin => Acetone cyanohydrin. Linamarin + H2O <=> Acetone cyanohydrin + beta-D-Glucose (R10040, EC 3.2.1.21). Catalysed by beta-glucosidase: bglX_1, bglX_2, CFS9_33710.
